L_lactis_3A (DriesClose/Validation-PaRMMoSaHN): UDP-N-acetyl-D-glucosamine biosynthesis II
Organism: an organism or community that the file does not name
12 reactions and 6 genes.

- D-Glucose + ATP => H+ + ADP + D-glucose-6-phosphate in the cytosol. ATP:D-glucose 6-phosphotransferase (EC 2.7.1.1, 2.7.1.2), encoded by EABAIN_11245. KEGG R00299; MetaNetX MNXR100612.
- D-glucose-6-phosphate <=> D-fructose-6-phosphate in the cytosol. D-glucose-6-phosphate aldose-ketose-isomerase (EC 5.3.1.9), encoded by EABAIN_11900. KEGG R00771; MetaNetX MNXR106678.
- L-Glutamine + D-fructose-6-phosphate <=> L-Glutamate + D-Glucosamine phosphate in the cytosol. L-glutamine:D-fructose-6-phosphate isomerase (deaminating) (EC 2.6.1.16, 5.3.1.19), encoded by EABAIN_05665. KEGG R00768; MetaNetX MNXR106675.
- L-Glutamine + 6-O-phosphonato-beta-D-fructofuranose <=> L-Glutamate + D-Glucosamine phosphate in the cytosol. L-glutamine:D-fructose-6-phosphate isomerase (deaminating) (EC 2.6.1.16, 5.3.1.19), encoded by EABAIN_05665.
- Acetyl-CoA + D-Glucosamine phosphate => H+ + CoA + N-Acetyl-D-glucosamine 6-phosphate in the cytosol. Acetyl-CoA:D-glucosamine-6-phosphate N-acetyltransferase (EC 2.3.1.4), encoded by EABAIN_00450. KEGG R02058; MetaNetX MNXR95248.
- N-Acetyl-D-glucosamine 6-phosphate <=> N-Acetyl-D-glucosamine1-phosphate in the cytosol. N-Acetyl-D-glucosamine 1-phosphate 1,6-phosphomutase (EC 5.4.2.3, 2.7.5.2), encoded by EABAIN_02335.
- UTP + N-Acetyl-D-glucosamine1-phosphate <=> PPi + UDP-N-acetylglucosamine in the cytosol. UTP:N-acetyl-alpha-D-glucosamine-1-phosphate uridylyltransferase (EC 2.7.7.23), encoded by EABAIN_10535.
- beta-D-Glucose 6-phosphate <=> D-fructose-6-phosphate in the cytosol. beta-D-Glucose 6-phosphate ketol-isomerase (EC 5.3.1.9), encoded by EABAIN_11900.
- D-glucose-6-phosphate <=> beta-D-Glucose 6-phosphate in the cytosol. alpha-D-Glucose 6-phosphate ketol-isomerase (EC 5.3.1.9), encoded by EABAIN_11900.
- beta-D-Glucose + ATP => H+ + ADP + beta-D-Glucose 6-phosphate in the cytosol. ATP:beta-D-glucose 6-phosphotransferase (EC 2.7.1.1, 2.7.1.2), encoded by EABAIN_11245. KEGG R01600; MetaNetX MNXR107081.
- ATP + ALPHA-D-GLUCOSE => H+ + ADP + 6-O-phosphonato-alpha-D-glucopyranose in the cytosol. ATP:alpha-D-glucose 6-phosphotransferase (EC 2.7.1.1, 2.7.1.2), encoded by EABAIN_11245.
- 6-O-phosphonato-alpha-D-glucopyranose <=> 6-O-phosphonato-beta-D-fructofuranose in the cytosol. alpha-D-Glucose 6-phosphate ketol-isomerase (EC 5.3.1.9), encoded by EABAIN_11900.